One subsystem of SRR9206405.asm1 (Gibbons-Lab/2021_microbiome_course_data), a genome-scale metabolic model of an organism or community that the file does not name: 6 reactions and 4 genes.
The model file names no subsystems; reactions are grouped by the subsystem or pathway that their identifiers have in BiGG, VMH, KEGG or MetaCyc, so a group may be only a fragment of its pathway.

reaction | equation | compartment | EC | gene rule | PMID
Dihydrodipicolinate reductase (NADH) reversible | 2,3-Dihydrodipicolinate + H+ + NADH => NAD+ + 2,3,4,5-Tetrahydrodipicolinate | cytosol | 1.3.1.26 | k141_35_35 | -
L-2,3,4,5-tetrahydrodipicolinate N2-acetyltransferase | Acetyl-CoA + H2O + 2,3,4,5-Tetrahydrodipicolinate <=> CoA + N-Acetyl-L-2-amino-6-oxopimelate | cytosol | 2.3.1.-, 2.3.1.89 | k141_53_29 | -
E N-acetyl-L,L-diaminopimelate aminotransferase | L-Glutamate + N-Acetyl-L-2-amino-6-oxopimelate <=> 2-Oxoglutarate + N6-Acetyl-LL-2,6-diaminoheptanedioate | cytosol | 2.6.1.- | k141_3_11 | -
AACT | Acetyl-CoA + 2-Oxoglutarate + H2O + 2 H+ <=> CoA + 2 Hydroxybutane 1 2 4 tricarboxylate C7H7O7 | cytosol | - | k141_75_2 | -
HCITI | 2 Hydroxybutane 1 2 4 tricarboxylate C7H7O7 <=> Homoisocitrate C7H7O7 | cytosol | - | - | -
HICITD | Homoisocitrate C7H7O7 + NAD+ <=> 2 Oxoadipate + CO2 + 3 H+ + NADH | cytosol | - | k141_75_2 | -

Subsystem: Lysine biosynthesis